Aminoacyl-tRNA biosynthesis - Chlamydia trachomatis L2b/UCH-1/proctitis
KEGG pathway ctl00970
Organism: Chlamydia trachomatis L2b/UCH-1/proctitis (Prokaryotes > Bacteria > Chlamydiota > Chlamydia)
The steps and any description are KEGG's general ones. This genome's genes are matched to them by orthology.
Class: Genetic Information Processing > Translation

[Reactions]
L-Tyrosine => L-Tyrosyl-tRNA(Tyr). ATP + L-Tyrosine + tRNA(Tyr) <=> AMP + Diphosphate + L-Tyrosyl-tRNA(Tyr) (R02918, EC 6.1.1.1). Catalysed by tyrosyl-tRNA synthetase: tyrS (CTLon_0313).
L-Alanine => L-Alanyl-tRNA. ATP + L-Alanine + tRNA(Ala) <=> AMP + Diphosphate + L-Alanyl-tRNA (R03038, EC 6.1.1.7). Catalysed by alanyl-tRNA synthetase: alaS (CTLon_0118).
L-Arginine => L-Arginyl-tRNA(Arg). ATP + L-Arginine + tRNA(Arg) <=> AMP + Diphosphate + L-Arginyl-tRNA(Arg) (R03646, EC 6.1.1.19). Catalysed by arginyl-tRNA synthetase: argS (CTLon_0710).
L-Asparaginyl-tRNA(Asn) => L-Aspartyl-tRNA(Asn). L-Asparaginyl-tRNA(Asn) + L-Glutamate + Orthophosphate + ADP <=> L-Aspartyl-tRNA(Asn) + L-Glutamine + ATP + H2O (R04212, EC 6.3.5.6). Catalysed by aspartyl-tRNA(Asn)/glutamyl-tRNA(Gln) amidotransferase subunit A: gatA (CTLon_0253); aspartyl-tRNA(Asn)/glutamyl-tRNA(Gln) amidotransferase subunit B: gatB (CTLon_0254); aspartyl-tRNA(Asn)/glutamyl-tRNA(Gln) amidotransferase subunit C: gatC (CTLon_0252).
L-Cysteine => L-Cysteinyl-tRNA(Cys). ATP + L-Cysteine + tRNA(Cys) <=> AMP + Diphosphate + L-Cysteinyl-tRNA(Cys) (R03650, EC 6.1.1.16). Catalysed by cysteinyl-tRNA synthetase: cysS (CTLon_0151).
Glutaminyl-tRNA => L-Glutamyl-tRNA(Gln). Glutaminyl-tRNA + L-Glutamate + Orthophosphate + ADP <=> L-Glutamyl-tRNA(Gln) + L-Glutamine + ATP + H2O (R03905, EC 6.3.5.7). Catalysed by aspartyl-tRNA(Asn)/glutamyl-tRNA(Gln) amidotransferase subunit A: gatA; aspartyl-tRNA(Asn)/glutamyl-tRNA(Gln) amidotransferase subunit B: gatB; aspartyl-tRNA(Asn)/glutamyl-tRNA(Gln) amidotransferase subunit C: gatC.
Glycine => Glycyl-tRNA(Gly). ATP + Glycine + tRNA(Gly) <=> AMP + Diphosphate + Glycyl-tRNA(Gly) (R03654, EC 6.1.1.14). Catalysed by glycyl-tRNA synthetase: glyQ (CTLon_0166).
L-Histidine => L-Histidyl-tRNA(His). ATP + L-Histidine + tRNA(His) <=> AMP + Diphosphate + L-Histidyl-tRNA(His) (R03655, EC 6.1.1.21). Catalysed by histidyl-tRNA synthetase: hisS (CTLon_0800).
L-Isoleucine => L-Isoleucyl-tRNA(Ile). ATP + L-Isoleucine + tRNA(Ile) <=> AMP + Diphosphate + L-Isoleucyl-tRNA(Ile) (R03656, EC 6.1.1.5). Catalysed by isoleucyl-tRNA synthetase: ileS (CTLon_0269).
L-Leucine => L-Leucyl-tRNA. ATP + L-Leucine + tRNA(Leu) <=> AMP + Diphosphate + L-Leucyl-tRNA (R03657, EC 6.1.1.4). Catalysed by leucyl-tRNA synthetase: leuS (CTLon_0456).
L-Lysine => L-Lysyl-tRNA. ATP + L-Lysine + tRNA(Lys) <=> AMP + Diphosphate + L-Lysyl-tRNA (R03658, EC 6.1.1.6). Catalysed by lysyl-tRNA synthetase, class II: lysS (CTLon_0150).
L-Methionine => L-Methionyl-tRNA. ATP + L-Methionine + tRNA(Met) <=> AMP + Diphosphate + L-Methionyl-tRNA (R03659, EC 6.1.1.10). Catalysed by methionyl-tRNA synthetase: metG (CTLon_0282).
L-Methionyl-tRNA + 10-Formyltetrahydrofolate <=> Tetrahydrofolate + N-Formylmethionyl-tRNA (R03940, EC 2.1.2.9). Catalysed by methionyl-tRNA formyltransferase: fmt (CTLon_0787).
L-Phenylalanine => L-Phenylalanyl-tRNA(Phe). ATP + L-Phenylalanine + tRNA(Phe) <=> AMP + Diphosphate + L-Phenylalanyl-tRNA(Phe) (R03660, EC 6.1.1.20). Catalysed by phenylalanyl-tRNA synthetase alpha chain: pheS (CTLon_0208); phenylalanyl-tRNA synthetase beta chain: pheT (CTLon_0731).
L-Proline => L-Prolyl-tRNA(Pro). ATP + L-Proline + tRNA(Pro) <=> AMP + Diphosphate + L-Prolyl-tRNA(Pro) (R03661, EC 6.1.1.15). Catalysed by prolyl-tRNA synthetase: proS (CTLon_0646).
L-Serine => L-Seryl-tRNA(Ser). ATP + L-Serine + tRNA(Ser) <=> AMP + Diphosphate + L-Seryl-tRNA(Ser) (R03662, EC 6.1.1.11). Catalysed by seryl-tRNA synthetase: serS (CTLon_0098).
L-Threonine => L-Threonyl-tRNA(Thr). ATP + L-Threonine + tRNA(Thr) <=> AMP + Diphosphate + L-Threonyl-tRNA(Thr) (R03663, EC 6.1.1.3). Catalysed by threonyl-tRNA synthetase: thrS (CTLon_0838).
L-Tryptophan => L-Tryptophanyl-tRNA(Trp). ATP + L-Tryptophan + tRNA(Trp) <=> AMP + Diphosphate + L-Tryptophanyl-tRNA(Trp) (R03664, EC 6.1.1.2). Catalysed by tryptophanyl-tRNA synthetase: trpS (CTLon_0842).
L-Valine => L-Valyl-tRNA(Val). ATP + L-Valine + tRNA(Val) <=> AMP + Diphosphate + L-Valyl-tRNA(Val) (R03665, EC 6.1.1.9). Catalysed by valyl-tRNA synthetase: valS (CTLon_0550).
L-Aspartate => L-Aspartyl-tRNA(Asp). tRNA(Asp) + L-Aspartate + ATP <=> L-Aspartyl-tRNA(Asp) + Diphosphate + AMP (R05577, EC 6.1.1.12). Catalysed by aspartyl-tRNA synthetase: aspS (CTLon_0799).
L-Glutamate => L-Glutamyl-tRNA(Glu). tRNA(Glu) + L-Glutamate + ATP <=> L-Glutamyl-tRNA(Glu) + Diphosphate + AMP (R05578, EC 6.1.1.17). Catalysed by glutamyl-tRNA synthetase: gltX (CTLon_0701).
L-Serine => L-Seryl-tRNA(Sec). ATP + L-Serine + tRNA(Sec) <=> AMP + Diphosphate + L-Seryl-tRNA(Sec) (R08218, EC 6.1.1.11). Catalysed by seryl-tRNA synthetase: serS.
